Pathway: Microbial metabolism in diverse environments - Neopusillimonas aestuarii (part 2 of 2)
KEGG pathway pud01120
Organism: Neopusillimonas aestuarii (Prokaryotes > Bacteria > Betaproteobacteria > Neopusillimonas)
Projected from a reference pathway through KEGG orthologs, so not all of it need apply to this organism.
Only part of this genome's gene assignments is listed here.

## Further reactions
  (S)-3-Hydroxybutanoyl-CoA <=> Acetoacetyl-CoA. (S)-3-Hydroxybutanoyl-CoA + NADP+ <=> Acetoacetyl-CoA + NADPH + H+ (R01976, EC 1.1.1.157). Catalysed by 3-hydroxybutyryl-CoA dehydrogenase: G9Q38_00045, G9Q38_13245.
  2-Hydroxymuconate semialdehyde <=> 3-Carboxy-2-hydroxymuconate semialdehyde. 2-Hydroxymuconate semialdehyde + CO2 <=> 3-Carboxy-2-hydroxymuconate semialdehyde (R02763, EC 4.1.1.-). Catalysed by HCOMODA/2-hydroxy-3-carboxy-muconic semialdehyde decarboxylase: G9Q38_13480.
  Oxaloacetate <=> Phosphoenolpyruvate. GTP + Oxaloacetate <=> GDP + Phosphoenolpyruvate + CO2 (R00431, EC 4.1.1.32). Catalysed by phosphoenolpyruvate carboxykinase (GTP): G9Q38_00530.
  Oxaloacetate <=> Phosphoenolpyruvate. ITP + Oxaloacetate <=> IDP + Phosphoenolpyruvate + CO2 (R00726, EC 4.1.1.32). Catalysed by phosphoenolpyruvate carboxykinase (GTP): G9Q38_00530.
  L-Glutamate <=> L-Glutamine. 2 L-Glutamate + NADP+ <=> L-Glutamine + 2-Oxoglutarate + NADPH + H+ (R00114, EC 1.4.1.13). Catalysed by glutamate synthase (NADPH) large chain: G9Q38_01815; glutamate synthase (NADPH) small chain: G9Q38_01820.
  2-Oxoglutarate <=> Succinyl-CoA. 2-Oxoglutarate + CoA + NAD+ <=> Succinyl-CoA + CO2 + NADH + H+ (R08549, EC 1.2.1.105). Catalysed by 2-oxoglutarate dehydrogenase E1 component: G9Q38_12960; dihydrolipoyl dehydrogenase: G9Q38_11050, lpdA; 2-oxoglutarate dehydrogenase E2 component (dihydrolipoamide succinyltransferase): odhB (G9Q38_12955).
  L-Glutamate <=> 4-Aminobutanoate. L-Glutamate <=> 4-Aminobutanoate + CO2 (R00261, EC 4.1.1.15). Catalysed by glutamate decarboxylase: G9Q38_00835.
  L-Glutamate <=> L-Glutamyl-tRNA(Glu). tRNA(Glu) + L-Glutamate + ATP <=> L-Glutamyl-tRNA(Glu) + Diphosphate + AMP (R05578, EC 6.1.1.17). Catalysed by glutamyl-tRNA synthetase: G9Q38_06090.
  L-Glutamyl-tRNA(Glu) <=> (S)-4-Amino-5-oxopentanoate. L-Glutamyl-tRNA(Glu) + NADPH + H+ <=> (S)-4-Amino-5-oxopentanoate + tRNA(Glu) + NADP+ (R04109, EC 1.2.1.70). Catalysed by glutamyl-tRNA reductase: G9Q38_00170.
  (S)-4-Amino-5-oxopentanoate <=> 5-Aminolevulinate. 5-Aminolevulinate <=> (S)-4-Amino-5-oxopentanoate (R02272, EC 5.4.3.8). Catalysed by glutamate-1-semialdehyde 2,1-aminomutase: hemL (G9Q38_05950).
  5-Aminolevulinate <=> Porphobilinogen. 2 5-Aminolevulinate <=> Porphobilinogen + 2 H2O (R00036, EC 4.2.1.24). Catalysed by porphobilinogen synthase: hemB (G9Q38_02915).
  Porphobilinogen <=> Hydroxymethylbilane. 4 Porphobilinogen + H2O <=> Hydroxymethylbilane + 4 Ammonia (R00084, EC 2.5.1.61). Catalysed by hydroxymethylbilane synthase: hemC (G9Q38_11895).
  Hydroxymethylbilane <=> Uroporphyrinogen III. Hydroxymethylbilane <=> Uroporphyrinogen III + H2O (R03165, EC 4.2.1.75). Catalysed by uroporphyrinogen-III synthase: G9Q38_11890.
  Uroporphyrinogen III <=> Precorrin 2. 2 S-Adenosyl-L-methionine + Uroporphyrinogen III <=> 2 S-Adenosyl-L-homocysteine + Precorrin 2 (R03194, EC 2.1.1.107). Catalysed by uroporphyrin-III C-methyltransferase / precorrin-2 dehydrogenase / sirohydrochlorin ferrochelatase: G9Q38_01020, cobA (G9Q38_02435); uroporphyrin-III C-methyltransferase: cobA (G9Q38_01015), G9Q38_04075; uroporphyrin-III C-methyltransferase: G9Q38_11885.
  Precorrin 2 <=> Sirohydrochlorin. Precorrin 2 + NAD+ <=> Sirohydrochlorin + NADH + H+ (R03947, EC 1.3.1.76). Catalysed by uroporphyrin-III C-methyltransferase / precorrin-2 dehydrogenase / sirohydrochlorin ferrochelatase: G9Q38_01020, cobA.
  3-Phospho-D-glycerate <=> 3-Phosphonooxypyruvate. 3-Phospho-D-glycerate + NAD+ <=> 3-Phosphonooxypyruvate + NADH + H+ (R01513, EC 1.1.1.95). Catalysed by D-3-phosphoglycerate dehydrogenase / 2-oxoglutarate reductase: serA (G9Q38_06375).
  D-Fructose 6-phosphate <=> D-Erythrose 4-phosphate. D-Fructose 6-phosphate + Orthophosphate <=> Acetyl phosphate + D-Erythrose 4-phosphate + H2O (R00761, EC 4.1.2.22). Catalysed by xylulose-5-phosphate/fructose-6-phosphate phosphoketolase: G9Q38_11495.
  D-Ribose 5-phosphate <=> 5-Phospho-alpha-D-ribose 1-diphosphate. ATP + D-Ribose 5-phosphate <=> AMP + 5-Phospho-alpha-D-ribose 1-diphosphate (R01049, EC 2.7.6.1). Catalysed by ribose-phosphate pyrophosphokinase: G9Q38_14465.
  D-Lysine <=> 6-Amino-2-oxohexanoate. D-Lysine + 2-Oxo acid <=> 6-Amino-2-oxohexanoate + D-Amino acid (R02851, EC 2.6.1.21). Catalysed by D-alanine transaminase: G9Q38_04950.
  L-Serine <=> O-Acetyl-L-serine. L-Serine + Acetyl-CoA <=> O-Acetyl-L-serine + CoA (R00586, EC 2.3.1.30). Catalysed by serine O-acetyltransferase: G9Q38_14155.
  L-Serine <=> 5,10-Methylenetetrahydromethanopterin. L-Serine + 5,6,7,8-Tetrahydromethanopterin <=> 5,10-Methylenetetrahydromethanopterin + Glycine + H2O (R09099, EC 2.1.2.1). Catalysed by glycine hydroxymethyltransferase: G9Q38_06165.
  2-Phospho-D-glycerate <=> 3-Phospho-D-glycerate (R01518, EC 5.4.2.11). Catalysed by 2,3-bisphosphoglycerate-dependent phosphoglycerate mutase: gpmA (G9Q38_05455).
  alpha-D-Glucose 6-phosphate <=> beta-D-Fructose 6-phosphate (R02740, EC 5.3.1.9). Catalysed by glucose-6-phosphate isomerase: pgi.
  Homogentisate <=> 4-Maleylacetoacetate. Homogentisate + Oxygen <=> 4-Maleylacetoacetate (R02519, EC 1.13.11.5). Catalysed by homogentisate 1,2-dioxygenase: G9Q38_00340.
  4-Maleylacetoacetate <=> 4-Fumarylacetoacetate (R03181, EC 5.2.1.2). Catalysed by maleylacetoacetate isomerase: maiA (G9Q38_03210).
  Benzene-1,2,4-triol <=> 2-Maleylacetate. Benzene-1,2,4-triol + Oxygen <=> 2-Maleylacetate (R03891, EC 1.13.11.37). Catalysed by hydroxyquinol 1,2-dioxygenase: G9Q38_00545, G9Q38_13405.
  Benzene-1,2,4-triol <=> 3-Hydroxy-cis,cis-muconate. Benzene-1,2,4-triol + Oxygen <=> 3-Hydroxy-cis,cis-muconate (R04061, EC 1.13.11.37). Catalysed by hydroxyquinol 1,2-dioxygenase: G9Q38_00545, G9Q38_13405.
  2,5-Dihydroxybenzoate <=> Maleylpyruvate. 2,5-Dihydroxybenzoate + Oxygen <=> Maleylpyruvate (R02656, EC 1.13.11.4). Catalysed by gentisate 1,2-dioxygenase: G9Q38_02185, G9Q38_03165, gtdA (G9Q38_03220), gtdA (G9Q38_03990).
  3-Fumarylpyruvate <=> Fumarate + Pyruvate. 3-Fumarylpyruvate + H2O <=> Fumarate + Pyruvate (R01085, EC 3.7.1.20). Catalysed by fumarylpyruvate hydrolase: G9Q38_03215.
  4-Hydroxybenzoate <=> Phenol. 4-Hydroxybenzoate <=> Phenol + CO2 (R01238, EC 4.1.1.61). Catalysed by flavin prenyltransferase: G9Q38_00150.
  3,4-Dihydroxybenzoate <=> 3-Carboxy-cis,cis-muconate. 3,4-Dihydroxybenzoate + Oxygen <=> 3-Carboxy-cis,cis-muconate (R01631, EC 1.13.11.3). Catalysed by protocatechuate 3,4-dioxygenase, alpha subunit: pcaG (G9Q38_11840); protocatechuate 3,4-dioxygenase, beta subunit: pcaH (G9Q38_11835).
  3,4-Dihydroxybenzoate <=> 4-Carboxy-2-hydroxymuconate semialdehyde. 3,4-Dihydroxybenzoate + Oxygen <=> 4-Carboxy-2-hydroxymuconate semialdehyde (R01632, EC 1.13.11.8). Catalysed by protocatechuate 4,5-dioxygenase, alpha chain: G9Q38_00385; protocatechuate 4,5-dioxygenase, beta chain: G9Q38_01305.
  Formate <=> CO2. Formate + NAD+ <=> H+ + CO2 + NADH (R00519, EC 1.17.1.9). Catalysed by formate dehydrogenase major subunit: fdhF (G9Q38_06430); formate dehydrogenase iron-sulfur subunit: G9Q38_06435; formate dehydrogenase subunit delta: G9Q38_06420; formate dehydrogenase subunit gamma: G9Q38_06440.
  4-Hydroxybenzoate <=> 3,4-Dihydroxybenzoate. 4-Hydroxybenzoate + Oxygen + NADPH + H+ <=> 3,4-Dihydroxybenzoate + NADP+ + H2O (R01298, EC 1.14.13.2). Catalysed by p-hydroxybenzoate 3-monooxygenase: pobA (G9Q38_11870).
  Benzoyl-CoA <=> 2,3-Epoxy-2,3-dihydrobenzoyl-CoA. Benzoyl-CoA + NADPH + H+ + Oxygen <=> 2,3-Epoxy-2,3-dihydrobenzoyl-CoA + NADP+ + H2O (R09555, EC 1.14.13.208). Catalysed by benzoyl-CoA 2,3-epoxidase subunit A: boxA (G9Q38_06780); benzoyl-CoA 2,3-epoxidase subunit B: boxB (G9Q38_06775).
  4-Hydroxybenzoate <=> 4-Hydroxybenzoyl-CoA. 4-Hydroxybenzoyl-CoA + H2O <=> 4-Hydroxybenzoate + CoA (R01301, EC 3.1.2.23). Catalysed by 4-hydroxybenzoyl-CoA thioesterase: G9Q38_02475.
  Benzoate <=> Benzoyl-CoA. ATP + Benzoate + CoA <=> AMP + Diphosphate + Benzoyl-CoA (R01422, EC 6.2.1.25). Catalysed by benzoate-CoA ligase: G9Q38_06750.
  2,3-Dihydroxybenzoate <=> Catechol. 2,3-Dihydroxybenzoate <=> Catechol + CO2 (R00821, EC 4.1.1.46). Catalysed by 2,3-dihydroxybenzoate decarboxylase: G9Q38_04170.
  2,3-Dihydroxybenzoate <=> 3-Carboxy-2-hydroxymuconate semialdehyde. 2,3-Dihydroxybenzoate + Oxygen <=> 3-Carboxy-2-hydroxymuconate semialdehyde (R01507, EC 1.13.11.14). Catalysed by 2,3-dihydroxy-p-cumate/2,3-dihydroxybenzoate 3,4-dioxygenase: G9Q38_13485.
  3-Hydroxybenzoate <=> 2,5-Dihydroxybenzoate. 3-Hydroxybenzoate + Oxygen + NADH + H+ <=> 2,5-Dihydroxybenzoate + NAD+ + H2O (R02589, EC 1.14.13.24). Catalysed by 3-hydroxybenzoate 6-monooxygenase: G9Q38_03205, G9Q38_03995, G9Q38_07650.
  2,3-Dihydroxytoluene <=> 2-Hydroxy-6-keto-2,4-heptadienoate. 2,3-Dihydroxytoluene + Oxygen <=> 2-Hydroxy-6-keto-2,4-heptadienoate (R04089, EC 1.13.11.2). Catalysed by catechol 2,3-dioxygenase: G9Q38_03600.
  6-Hydroxynicotinate <=> 6-Oxo-1,4,5,6-tetrahydronicotinate. 6-Hydroxynicotinate + Reduced ferredoxin <=> 6-Oxo-1,4,5,6-tetrahydronicotinate + Oxidized ferredoxin (R03164, EC 1.3.7.1). Catalysed by 6-hydroxynicotinate reductase: G9Q38_02620.
  6-Oxo-1,4,5,6-tetrahydronicotinate <=> 2-Formylglutarate. 6-Oxo-1,4,5,6-tetrahydronicotinate + 2 H2O <=> 2-Formylglutarate + Ammonia (R07984, EC 3.5.2.18). Catalysed by enamidase: G9Q38_02600.
  S-(Hydroxymethyl)glutathione <=> S-Formylglutathione. S-(Hydroxymethyl)glutathione + NAD+ <=> S-Formylglutathione + NADH + H+ (R06983, EC 1.1.1.284). Catalysed by S-(hydroxymethyl)glutathione dehydrogenase / alcohol dehydrogenase: G9Q38_01780.
  S-Formylglutathione <=> Formate. S-Formylglutathione + H2O <=> Formate + Glutathione (R00527, EC 3.1.2.12). Catalysed by S-formylglutathione hydrolase: fghA (G9Q38_01775).
  3-Hydroxybenzaldehyde <=> 3-Hydroxybenzoate. 3-Hydroxybenzaldehyde + NAD+ + H2O <=> 3-Hydroxybenzoate + NADH + H+ (R07667, EC 1.2.1.28). Catalysed by benzaldehyde dehydrogenase (NAD): G9Q38_15030.
  4-Hydroxybenzaldehyde <=> 4-Hydroxybenzoate. 4-Hydroxybenzaldehyde + NAD+ + H2O <=> 4-Hydroxybenzoate + NADH + H+ (R01293, EC 1.2.1.28). Catalysed by benzaldehyde dehydrogenase (NAD): G9Q38_15030.
  L-Aspartate 4-semialdehyde <=> (2S,4S)-4-Hydroxy-2,3,4,5-tetrahydrodipicolinate. L-Aspartate 4-semialdehyde + Pyruvate <=> (2S,4S)-4-Hydroxy-2,3,4,5-tetrahydrodipicolinate + H2O (R10147, EC 4.3.3.7). Catalysed by 4-hydroxy-tetrahydrodipicolinate synthase: G9Q38_13425.
  Ectoine <=> 5-Hydroxyectoine. Ectoine + 2-Oxoglutarate + Oxygen <=> 5-Hydroxyectoine + Succinate + CO2 (R08050, EC 1.14.11.55). Catalysed by ectoine hydroxylase: thpD (G9Q38_12440).
  2-Hydroxy-5-carboxymethylmuconate semialdehyde <=> 5-Carboxymethyl-2-hydroxymuconate. 2-Hydroxy-5-carboxymethylmuconate semialdehyde + NADP+ + H2O <=> 5-Carboxymethyl-2-hydroxymuconate + NADPH + H+ (R04419, EC 1.1.1.312). Catalysed by 2-hydroxy-4-carboxymuconate semialdehyde hemiacetal dehydrogenase: G9Q38_00580.
  Xanthine <=> Urate. Xanthine + NAD+ + H2O <=> Urate + NADH + H+ (R02103, EC 1.17.1.4). Catalysed by xanthine dehydrogenase small subunit: xdhA (G9Q38_12300); xanthine dehydrogenase large subunit: xdhB (G9Q38_12295).
  5-Hydroxyisourate <=> 5-Hydroxy-2-oxo-4-ureido-2,5-dihydro-1H-imidazole-5-carboxylate. 5-Hydroxyisourate + H2O <=> 5-Hydroxy-2-oxo-4-ureido-2,5-dihydro-1H-imidazole-5-carboxylate (R06601, EC 3.5.2.17). Catalysed by 5-hydroxyisourate hydrolase: uraH (G9Q38_12330).
  (S)-Allantoin <=> Allantoate. (S)-Allantoin + H2O <=> Allantoate (R02425, EC 3.5.2.5). Catalysed by allantoinase: puuE (G9Q38_12320).
  Allantoate <=> (S)-Ureidoglycolate + Urea. Allantoate + H2O <=> (S)-Ureidoglycolate + Urea (R02422, EC 3.5.3.4). Catalysed by allantoicase: alc (G9Q38_12310).
  Urea <=> HCO3- + Ammonia. Urea + 2 H2O <=> HCO3- + 2 Ammonia (R13420, EC 3.5.1.5). Catalysed by urease subunit alpha: ureC (G9Q38_04820); urease subunit beta: G9Q38_04825; urease subunit gamma: G9Q38_04835.
  Ammonia <=> L-Glutamine. ATP + L-Glutamate + Ammonia <=> ADP + Orthophosphate + L-Glutamine (R00253, EC 6.3.1.2). Catalysed by glutamine synthetase: G9Q38_00020.
  Acrylic acid <=> Propenoyl-CoA. Acetyl-CoA + Acrylic acid <=> Acetate + Propenoyl-CoA (R05509, EC 2.8.3.12). Catalysed by glutaconate CoA-transferase, subunit A: G9Q38_02285; glutaconate CoA-transferase, subunit B: G9Q38_02280.
  Acrylic acid <=> Acrylamide. Acrylic acid + Ammonia <=> Acrylamide + H2O (R05551, EC 3.5.1.4). Catalysed by amidase: G9Q38_04290, G9Q38_10515.
  3'-Phosphoadenylyl sulfate <=> Adenylyl sulfate. 3'-Phosphoadenylyl sulfate + H2O <=> Adenylyl sulfate + Orthophosphate (R00508, EC 3.1.3.7). Catalysed by 3'(2'), 5'-bisphosphate nucleotidase: cysQ (G9Q38_02405).
  Sulfite <=> Sulfate. Sulfite + Oxygen + H2O <=> Sulfate + Hydrogen peroxide (R00533, EC 1.8.3.1). Catalysed by sulfite oxidase: G9Q38_06580.
  S-Sulfanylglutathione <=> Sulfite. S-Sulfanylglutathione + Oxygen + H2O <=> Glutathione + Sulfite (R08678, EC 1.13.11.18). Catalysed by sulfur dioxygenase: G9Q38_07670.
  3-Oxoadipate <=> 2-Maleylacetate. 3-Oxoadipate + NAD+ <=> 2-Maleylacetate + NADH + H+ (R02988, EC 1.3.1.32). Catalysed by maleylacetate reductase: G9Q38_00550.
  3-Oxoadipate <=> 2-Maleylacetate. 3-Oxoadipate + NADP+ <=> 2-Maleylacetate + NADPH + H+ (R02989, EC 1.3.1.32). Catalysed by maleylacetate reductase: G9Q38_00550.
  3-Oxoadipate <=> 3-Oxoadipyl-CoA. Succinyl-CoA + 3-Oxoadipate <=> Succinate + 3-Oxoadipyl-CoA (R02990, EC 2.8.3.6). Catalysed by 3-oxoadipate CoA-transferase, alpha subunit: G9Q38_11855; 3-oxoadipate CoA-transferase, beta subunit: G9Q38_11860.
  Anthranilate <=> Anthraniloyl-CoA. ATP + Anthranilate + CoA <=> AMP + Diphosphate + Anthraniloyl-CoA (R00982, EC 6.2.1.32). Catalysed by 2-aminobenzoate-CoA ligase: G9Q38_05940.
  Anthraniloyl-CoA <=> 2-Amino-5-oxocyclohex-1-enecarbonyl-CoA. Anthraniloyl-CoA + Oxygen + 2 NADH + 2 H+ <=> 2-Amino-5-oxocyclohex-1-enecarbonyl-CoA + H2O + 2 NAD+ (R03998, EC 1.14.13.40). Catalysed by anthraniloyl-CoA monooxygenase: G9Q38_05920.
  Anthraniloyl-CoA <=> 2-Amino-5-oxocyclohex-1-enecarbonyl-CoA. Anthraniloyl-CoA + Oxygen + 2 NADPH + 2 H+ <=> 2-Amino-5-oxocyclohex-1-enecarbonyl-CoA + H2O + 2 NADP+ (R03999, EC 1.14.13.40). Catalysed by anthraniloyl-CoA monooxygenase: G9Q38_05920.
  Thiosulfate <=> Sulfite. Thiosulfate + Cyanide ion <=> Sulfite + Thiocyanate (R01931, EC 2.8.1.1). Catalysed by thiosulfate/3-mercaptopyruvate sulfurtransferase: G9Q38_12815.
  Parapyruvate <=> Pyruvate. Parapyruvate <=> 2 Pyruvate (R00008, EC 4.1.3.17). Catalysed by 4-hydroxy-4-methyl-2-oxoglutarate aldolase: ligK (G9Q38_04090).
  D-Glucose 1-phosphate <=> UDP-glucose. UTP + D-Glucose 1-phosphate <=> Diphosphate + UDP-glucose (R00289, EC 2.7.7.9). Catalysed by UTP--glucose-1-phosphate uridylyltransferase: galU (G9Q38_04925).
  4-Carboxy-4-hydroxy-2-oxoadipate <=> Pyruvate + Oxaloacetate. 4-Carboxy-4-hydroxy-2-oxoadipate <=> Oxaloacetate + Pyruvate (R00350, EC 4.1.3.17). Catalysed by 4-hydroxy-4-methyl-2-oxoglutarate aldolase: ligK.
  O-Phospho-L-serine <=> L-Serine. O-Phospho-L-serine + H2O <=> L-Serine + Orthophosphate (R00582, EC 3.1.3.3). Catalysed by phosphoserine phosphatase: serB (G9Q38_07850).
  Ethanol <=> Acetaldehyde. Ethanol + NAD+ <=> Acetaldehyde + NADH + H+ (R00754, EC 1.1.1.1). Catalysed by S-(hydroxymethyl)glutathione dehydrogenase / alcohol dehydrogenase: G9Q38_01780.
  D-Fructose 1-phosphate <=> Glycerone phosphate. D-Fructose 1-phosphate <=> Glycerone phosphate + D-Glyceraldehyde (R02568, EC 4.1.2.13). Catalysed by fructose-bisphosphate aldolase, class II: G9Q38_06695.
  D-Glucose 1-phosphate <=> alpha-D-Glucose 6-phosphate (R00959, EC 5.4.2.2). Catalysed by phosphomannomutase / phosphoglucomutase: G9Q38_14500.
  Butanal <=> Butanoyl-CoA. Butanal + CoA + NAD+ <=> Butanoyl-CoA + NADH + H+ (R01172, EC 1.2.1.10). Catalysed by acetaldehyde dehydrogenase: G9Q38_01260, G9Q38_15005.
  4-Methoxybenzoate <=> 4-Hydroxybenzoate. 4-Methoxybenzoate + Reduced acceptor + Oxygen <=> 4-Hydroxybenzoate + Formaldehyde + Acceptor + H2O (R01306, EC 1.14.99.15). Catalysed by 4-methoxybenzoate monooxygenase (O-demethylating): G9Q38_04420, G9Q38_04600.
  Benzoyl phosphate <=> Benzoate. Benzoyl phosphate + H2O <=> Benzoate + Orthophosphate (R01421, EC 3.6.1.7). Catalysed by acylphosphatase: G9Q38_01070.
  Pyridoxamine <=> Pyridoxal. Pyridoxamine + H2O + Oxygen <=> Pyridoxal + Ammonia + Hydrogen peroxide (R01710, EC 1.4.3.5). Catalysed by pyridoxamine 5'-phosphate oxidase: pdxH (G9Q38_06830).
  Pyridoxine <=> Pyridoxal. Pyridoxine + Oxygen <=> Pyridoxal + Hydrogen peroxide (R01711, EC 1.4.3.5). Catalysed by pyridoxamine 5'-phosphate oxidase: pdxH.
  L-Homoserine <=> O-Phospho-L-homoserine. ATP + L-Homoserine <=> ADP + O-Phospho-L-homoserine (R01771, EC 2.7.1.39). Catalysed by homoserine kinase type II: G9Q38_10145.
  O-Phospho-L-homoserine <=> L-Threonine. O-Phospho-L-homoserine + H2O <=> L-Threonine + Orthophosphate (R01466, EC 4.2.3.1). Catalysed by threonine synthase: G9Q38_12730.
  L-Homoserine <=> L-Aspartate 4-semialdehyde. L-Homoserine + NAD+ <=> L-Aspartate 4-semialdehyde + NADH + H+ (R01773, EC 1.1.1.3). Catalysed by homoserine dehydrogenase: G9Q38_12735.
  L-Homoserine <=> L-Aspartate 4-semialdehyde. L-Homoserine + NADP+ <=> L-Aspartate 4-semialdehyde + NADPH + H+ (R01775, EC 1.1.1.3). Catalysed by homoserine dehydrogenase: G9Q38_12735.
  L-Homoserine <=> O-Succinyl-L-homoserine. Succinyl-CoA + L-Homoserine <=> CoA + O-Succinyl-L-homoserine (R01777, EC 2.3.1.46). Catalysed by homoserine O-acetyltransferase/O-succinyltransferase: G9Q38_15145.
  D-Mannonate <=> D-Fructuronate. D-Mannonate + NAD+ <=> D-Fructuronate + NADH + H+ (R02454, EC 1.1.1.57). Catalysed by fructuronate reductase: G9Q38_04910.
  N-Succinyl-LL-2,6-diaminoheptanedioate <=> LL-2,6-Diaminoheptanedioate. N-Succinyl-LL-2,6-diaminoheptanedioate + H2O <=> Succinate + LL-2,6-Diaminoheptanedioate (R02734, EC 3.5.1.18). Catalysed by succinyl-diaminopimelate desuccinylase: dapE (G9Q38_09845).
  LL-2,6-Diaminoheptanedioate <=> meso-2,6-Diaminoheptanedioate (R02735, EC 5.1.1.7). Catalysed by diaminopimelate epimerase: dapF (G9Q38_05085).
  meso-2,6-Diaminoheptanedioate <=> L-Lysine. meso-2,6-Diaminoheptanedioate <=> L-Lysine + CO2 (R00451, EC 4.1.1.20). Catalysed by diaminopimelate decarboxylase: lysA (G9Q38_03000).
  Vanillate <=> 3,4-Dihydroxybenzoate. Vanillate + Oxygen + NADH + H+ <=> 3,4-Dihydroxybenzoate + NAD+ + H2O + Formaldehyde (R05274, EC 1.14.13.82). Catalysed by vanillate monooxygenase: G9Q38_04025, G9Q38_10650, G9Q38_11445, G9Q38_13355.
  L-Fuculose 1-phosphate <=> (S)-Lactaldehyde + Glycerone phosphate. L-Fuculose 1-phosphate <=> Glycerone phosphate + (S)-Lactaldehyde (R02262, EC 4.1.2.17). Catalysed by L-fuculose-phosphate aldolase: G9Q38_03295, G9Q38_14720.
  2-Carboxy-2,5-dihydro-5-oxofuran-2-acetate <=> 3-Carboxy-cis,cis-muconate (R03307, EC 5.5.1.2). Catalysed by 3-carboxy-cis,cis-muconate cycloisomerase: pcaB (G9Q38_11820).
  3-Hydroxy-3-(4-methylpent-3-en-1-yl)glutaryl-CoA <=> 7-Methyl-3-oxo-6-octenoyl-CoA. 3-Hydroxy-3-(4-methylpent-3-en-1-yl)glutaryl-CoA <=> 7-Methyl-3-oxo-6-octenoyl-CoA + Acetate (R08090, EC 4.1.3.4). Catalysed by hydroxymethylglutaryl-CoA lyase: G9Q38_02225, G9Q38_03275.
  (2E)-5-Methylhexa-2,4-dienoyl-CoA <=> 3-Hydroxy-5-methylhex-4-enoyl-CoA. (2E)-5-Methylhexa-2,4-dienoyl-CoA + H2O <=> 3-Hydroxy-5-methylhex-4-enoyl-CoA (R08093, EC 4.2.1.17). Catalysed by enoyl-CoA hydratase: G9Q38_00125, G9Q38_09975.
  2-Chloromaleylacetate <=> 2-Maleylacetate. 2-Chloromaleylacetate + NADH <=> 2-Maleylacetate + NAD+ + Cl- (R05355, EC 1.3.1.32). Catalysed by maleylacetate reductase: G9Q38_00550.
  O-Phospho-L-serine <=> 3-Phosphonooxypyruvate. O-Phospho-L-serine + 2-Oxoglutarate <=> 3-Phosphonooxypyruvate + L-Glutamate (R04173, EC 2.6.1.52). Catalysed by phosphoserine aminotransferase: serC (G9Q38_08990).
  2,3,4,5-Tetrahydrodipicolinate <=> (2S,4S)-4-Hydroxy-2,3,4,5-tetrahydrodipicolinate. 2,3,4,5-Tetrahydrodipicolinate + NAD+ + H2O <=> (2S,4S)-4-Hydroxy-2,3,4,5-tetrahydrodipicolinate + NADH + H+ (R04198, EC 1.17.1.8). Catalysed by 4-hydroxy-tetrahydrodipicolinate reductase: dapB (G9Q38_07340).
  2,3,4,5-Tetrahydrodipicolinate <=> (2S,4S)-4-Hydroxy-2,3,4,5-tetrahydrodipicolinate. 2,3,4,5-Tetrahydrodipicolinate + NADP+ + H2O <=> (2S,4S)-4-Hydroxy-2,3,4,5-tetrahydrodipicolinate + NADPH + H+ (R04199, EC 1.17.1.8). Catalysed by 4-hydroxy-tetrahydrodipicolinate reductase: dapB.
  Protoanemonin <=> cis-Acetylacrylate. Protoanemonin + H2O <=> cis-Acetylacrylate (R05510, EC 3.1.1.45). Catalysed by carboxymethylenebutenolidase: G9Q38_00710, G9Q38_12830.
  2-Hydroxy-2-hydropyrone-4,6-dicarboxylate <=> 2-Pyrone-4,6-dicarboxylate. 2-Hydroxy-2-hydropyrone-4,6-dicarboxylate + NAD+ <=> 2-Pyrone-4,6-dicarboxylate + NADH + H+ (R04278, EC 1.1.1.312). Catalysed by 2-hydroxy-4-carboxymuconate semialdehyde hemiacetal dehydrogenase: G9Q38_00580.
  2-Hydroxy-2-hydropyrone-4,6-dicarboxylate <=> 2-Pyrone-4,6-dicarboxylate. 2-Hydroxy-2-hydropyrone-4,6-dicarboxylate + NADP+ <=> 2-Pyrone-4,6-dicarboxylate + NADPH + H+ (R04279, EC 1.1.1.312). Catalysed by 2-hydroxy-4-carboxymuconate semialdehyde hemiacetal dehydrogenase: G9Q38_00580.
  2-Bromomaleylacetate <=> 2-Maleylacetate. 2-Bromomaleylacetate + NADH + H+ <=> 2-Maleylacetate + NAD+ + Bromide (R07781, EC 1.3.1.32). Catalysed by maleylacetate reductase: G9Q38_00550.
  2,3,4,5-Tetrahydrodipicolinate <=> N-Succinyl-2-L-amino-6-oxoheptanedioate. Succinyl-CoA + 2,3,4,5-Tetrahydrodipicolinate + H2O <=> CoA + N-Succinyl-2-L-amino-6-oxoheptanedioate (R04365, EC 2.3.1.117). Catalysed by 2,3,4,5-tetrahydropyridine-2,6-dicarboxylate N-succinyltransferase: dapD (G9Q38_09850).
  N-Succinyl-LL-2,6-diaminoheptanedioate <=> N-Succinyl-2-L-amino-6-oxoheptanedioate. N-Succinyl-LL-2,6-diaminoheptanedioate + 2-Oxoglutarate <=> N-Succinyl-2-L-amino-6-oxoheptanedioate + L-Glutamate (R04475, EC 2.6.1.17). Catalysed by acetylornithine/N-succinyldiaminopimelate aminotransferase: G9Q38_04260; N-succinyldiaminopimelate aminotransferase: G9Q38_09855.
  (1E,3E)-4-Hydroxybuta-1,3-diene-1,2,4-tricarboxylate <=> (1E)-4-Oxobut-1-ene-1,2,4-tricarboxylate. (1E)-4-Oxobut-1-ene-1,2,4-tricarboxylate <=> (1E,3E)-4-Hydroxybuta-1,3-diene-1,2,4-tricarboxylate (R07839, EC 5.3.2.8). Catalysed by 4-oxalomesaconate tautomerase: G9Q38_04095.
  cis-4-Carboxymethylenebut-2-en-4-olide <=> 2-Maleylacetate. cis-4-Carboxymethylenebut-2-en-4-olide + H2O <=> 2-Maleylacetate (R03893, EC 3.1.1.45). Catalysed by carboxymethylenebutenolidase: G9Q38_00710, G9Q38_12830.
  3-Sulfocatechol <=> 2-Hydroxymuconate. 3-Sulfocatechol + Oxygen + H2O <=> 2-Hydroxymuconate + Sulfite (R07795, EC 1.13.11.2). Catalysed by catechol 2,3-dioxygenase: G9Q38_03600.
  Chloroacetaldehyde <=> Chloroacetic acid. Chloroacetaldehyde + NAD+ + H2O <=> Chloroacetic acid + NADH + H+ (R05286, EC 1.2.1.3). Catalysed by aldehyde dehydrogenase (NAD+): G9Q38_01380.
  trans-3-Chloro-2-propene-1-ol <=> trans-3-Chloroallyl aldehyde. trans-3-Chloro-2-propene-1-ol + NAD+ <=> trans-3-Chloroallyl aldehyde + NADH + H+ (R05233, EC 1.1.1.1). Catalysed by S-(hydroxymethyl)glutathione dehydrogenase / alcohol dehydrogenase: G9Q38_01780.
  trans-3-Chloroallyl aldehyde <=> trans-3-Chloroacrylic acid. trans-3-Chloroallyl aldehyde + H2O <=> trans-3-Chloroacrylic acid + 2 H+ (R05237, EC 1.2.1.3). Catalysed by aldehyde dehydrogenase (NAD+): G9Q38_01380.
  cis-3-Chloro-2-propene-1-ol <=> cis-3-Chloroallyl aldehyde. cis-3-Chloro-2-propene-1-ol + NAD+ <=> cis-3-Chloroallyl aldehyde + NADH + H+ (R05234, EC 1.1.1.1). Catalysed by S-(hydroxymethyl)glutathione dehydrogenase / alcohol dehydrogenase: G9Q38_01780.
  cis-3-Chloroallyl aldehyde <=> cis-3-Chloroacrylic acid. cis-3-Chloroallyl aldehyde + H2O <=> cis-3-Chloroacrylic acid + 2 H+ (R05238, EC 1.2.1.3). Catalysed by aldehyde dehydrogenase (NAD+): G9Q38_01380.
  3-Vinylcatechol <=> 2-Hydroxy-6-oxoocta-2,4,7-trienoate. 3-Vinylcatechol + Oxygen <=> 2-Hydroxy-6-oxoocta-2,4,7-trienoate (R05404, EC 1.13.11.2). Catalysed by catechol 2,3-dioxygenase: G9Q38_03600.
  3-(3-Hydroxyphenyl)propanoic acid <=> 3-(2,3-Dihydroxyphenyl)propanoate. 3-(3-Hydroxyphenyl)propanoic acid + Oxygen + NADH + H+ <=> 3-(2,3-Dihydroxyphenyl)propanoate + H2O + NAD+ (R06786, EC 1.14.13.127). Catalysed by 3-(3-hydroxy-phenyl)propionate hydroxylase: G9Q38_00475, G9Q38_02955, G9Q38_05020.
  Phenylpropanoate <=> cis-3-(Carboxy-ethyl)-3,5-cyclo-hexadiene-1,2-diol. Phenylpropanoate + Oxygen + NADH + H+ <=> cis-3-(Carboxy-ethyl)-3,5-cyclo-hexadiene-1,2-diol + NAD+ (R06782, EC 1.14.12.19). Catalysed by 3-phenylpropionate/trans-cinnamate dioxygenase ferredoxin reductase component: G9Q38_01990, G9Q38_04200, G9Q38_04615; 3-phenylpropionate/trans-cinnamate dioxygenase subunit alpha: G9Q38_05785.
  4-Chlorocatechol <=> 5-Chloro-2-hydroxymuconic semialdehyde. 4-Chlorocatechol + Oxygen <=> 5-Chloro-2-hydroxymuconic semialdehyde (R05406, EC 1.13.11.2). Catalysed by catechol 2,3-dioxygenase: G9Q38_03600.
  cis-2-Chloro-4-carboxymethylenebut-2-en-1,4-olide <=> 2-Chloromaleylacetate. cis-2-Chloro-4-carboxymethylenebut-2-en-1,4-olide + H2O <=> 2-Chloromaleylacetate (R05511, EC 3.1.1.45). Catalysed by carboxymethylenebutenolidase: G9Q38_00710, G9Q38_12830.
  trans-4-Carboxymethylenebut-2-en-4-olide <=> 2-Maleylacetate. trans-4-Carboxymethylenebut-2-en-4-olide + H2O <=> 2-Maleylacetate (R06838, EC 3.1.1.45). Catalysed by carboxymethylenebutenolidase: G9Q38_00710, G9Q38_12830.
  Ferulate <=> Feruloyl-CoA. Ferulate + CoA + ATP <=> Feruloyl-CoA + Products of ATP breakdown (R05744, EC 6.2.1.34). Catalysed by trans-feruloyl-CoA synthase: G9Q38_01265, G9Q38_04070, G9Q38_04640, G9Q38_06520, G9Q38_10090.
  2,5-Dichloro-carboxymethylenebut-2-en-4-olide <=> 2,5-Dichloro-4-oxohex-2-enedioate. 2,5-Dichloro-carboxymethylenebut-2-en-4-olide + H2O <=> 2,5-Dichloro-4-oxohex-2-enedioate (R06835, EC 3.1.1.45). Catalysed by carboxymethylenebutenolidase: G9Q38_00710, G9Q38_12830.
  2,5-Dichloro-4-oxohex-2-enedioate <=> 2-Chloro-3-oxoadipate. 2,5-Dichloro-4-oxohex-2-enedioate + 2 NADH + 2 H+ <=> 2-Chloro-3-oxoadipate + Hydrochloric acid + 2 NAD+ (R06848, EC 1.3.1.32). Catalysed by maleylacetate reductase: G9Q38_00550.
  4-Hydroxyphenacyl alcohol <=> 4-Hydroxybenzoate. 4-Hydroxyphenacyl alcohol + Oxygen <=> 4-Hydroxybenzoate + Formate (R01305, EC 1.13.11.41). Catalysed by 2,4'-dihydroxyacetophenone dioxygenase: G9Q38_14415.
  1-Hydroxymethylnaphthalene <=> 1-Naphthaldehyde. 1-Hydroxymethylnaphthalene + NAD+ <=> 1-Naphthaldehyde + NADH + H+ (R06917, EC 1.1.1.1). Catalysed by S-(hydroxymethyl)glutathione dehydrogenase / alcohol dehydrogenase: G9Q38_01780.
  (2-Naphthyl)methanol <=> 2-Naphthaldehyde. (2-Naphthyl)methanol + NAD+ <=> 2-Naphthaldehyde + NADH + H+ (R06927, EC 1.1.1.1). Catalysed by S-(hydroxymethyl)glutathione dehydrogenase / alcohol dehydrogenase: G9Q38_01780.
  2-Phenylacetamide <=> Phenylacetic acid. 2-Phenylacetamide + H2O <=> Phenylacetic acid + Ammonia (R02540, EC 3.5.1.4). Catalysed by amidase: G9Q38_04290, G9Q38_10515.
  Phenylacetonitrile <=> Phenylacetic acid. Phenylacetonitrile + 2 H2O <=> Phenylacetic acid + Ammonia (R07855, EC 3.5.5.1). Catalysed by nitrilase: G9Q38_03175, G9Q38_04385.
  Benzonitrile <=> Benzoate. Benzonitrile + 2 H2O <=> Benzoate + Ammonia (R05591, EC 3.5.5.1). Catalysed by nitrilase: G9Q38_03175, G9Q38_04385.
  Benzamide <=> Benzoate. Benzamide + H2O <=> Benzoate + Ammonia (R05590, EC 3.5.1.4). Catalysed by amidase: G9Q38_04290, G9Q38_10515.
  5-Fluoromuconolactone <=> 2-Maleylacetate. 5-Fluoromuconolactone + H2O <=> 2-Maleylacetate + Hydrofluoric acid (R08120, EC 3.1.1.45). Catalysed by carboxymethylenebutenolidase: G9Q38_00710, G9Q38_12830.
  4-Fluoromuconolactone <=> 2-Maleylacetate. 4-Fluoromuconolactone + H2O <=> 2-Maleylacetate + Hydrofluoric acid (R08121, EC 3.1.1.45). Catalysed by carboxymethylenebutenolidase: G9Q38_00710, G9Q38_12830.
  2,3,5-Trichlorodienelactone <=> 2,3,5-Trichloromaleylacetate. 2,3,5-Trichlorodienelactone + H2O <=> 2,3,5-Trichloromaleylacetate (R09136, EC 3.1.1.45). Catalysed by carboxymethylenebutenolidase: G9Q38_00710, G9Q38_12830.
  2,3,5-Trichloromaleylacetate <=> 2,4-Dichloro-3-oxoadipate. 2,3,5-Trichloromaleylacetate + 2 NADH + 2 H+ <=> 2,4-Dichloro-3-oxoadipate + 2 NAD+ + Hydrochloric acid (R09137, EC 1.3.1.32). Catalysed by maleylacetate reductase: G9Q38_00550.
  2,3,5-Trichloromaleylacetate <=> 2,4-Dichloro-3-oxoadipate. 2,3,5-Trichloromaleylacetate + 2 NADPH + 2 H+ <=> 2,4-Dichloro-3-oxoadipate + 2 NADP+ + Hydrochloric acid (R09138, EC 1.3.1.32). Catalysed by maleylacetate reductase: G9Q38_00550.
  3-Chloro-2-methyldienelactone <=> 3-Chloro-2-methylmaleylacetate. 3-Chloro-2-methyldienelactone + H2O <=> 3-Chloro-2-methylmaleylacetate (R09220, EC 3.1.1.45). Catalysed by carboxymethylenebutenolidase: G9Q38_00710, G9Q38_12830.
  2-Chloro-5-methyl-cis-dienelactone <=> 2-Chloro-5-methylmaleylacetate. 2-Chloro-5-methyl-cis-dienelactone + H2O <=> 2-Chloro-5-methylmaleylacetate (R09222, EC 3.1.1.45). Catalysed by carboxymethylenebutenolidase: G9Q38_00710, G9Q38_12830.
  2-Chloro-5-methylmaleylacetate <=> 5-Methylmaleylacetate. 2-Chloro-5-methylmaleylacetate + NADH + H+ <=> 5-Methylmaleylacetate + NAD+ + Hydrochloric acid (R09223, EC 1.3.1.32). Catalysed by maleylacetate reductase: G9Q38_00550.
  5-Methylmaleylacetate <=> 2-Methyl-3-oxoadipate. 5-Methylmaleylacetate + NADH + H+ <=> 2-Methyl-3-oxoadipate + NAD+ (R09224, EC 1.3.1.32). Catalysed by maleylacetate reductase: G9Q38_00550.
  3-O-Methylgallate <=> 2-Pyrone-4,6-dicarboxylate. 3-O-Methylgallate + Oxygen <=> 2-Pyrone-4,6-dicarboxylate + Methanol (R04280, EC 1.13.11.8). Catalysed by protocatechuate 4,5-dioxygenase, alpha chain: G9Q38_00385; protocatechuate 4,5-dioxygenase, beta chain: G9Q38_01305.
  Gallate <=> (1E)-4-Oxobut-1-ene-1,2,4-tricarboxylate. Gallate + Oxygen <=> (1E)-4-Oxobut-1-ene-1,2,4-tricarboxylate (R09565, EC 1.13.11.8). Catalysed by protocatechuate 4,5-dioxygenase, alpha chain: G9Q38_00385; protocatechuate 4,5-dioxygenase, beta chain: G9Q38_01305.
  3-O-Methylgallate <=> 4-Carboxy-2-hydroxy-6-methoxy-6-oxohexa-2,4-dienoate. 3-O-Methylgallate + Oxygen <=> 4-Carboxy-2-hydroxy-6-methoxy-6-oxohexa-2,4-dienoate (R09272, EC 1.13.11.8). Catalysed by protocatechuate 4,5-dioxygenase, alpha chain: G9Q38_00385; protocatechuate 4,5-dioxygenase, beta chain: G9Q38_01305.
  3-Hydroxyaminophenol <=> Aminohydroquinone (R06988, EC 5.4.4.3). Catalysed by 3-(hydroxyamino)phenol mutase: glnA (G9Q38_10800).
  3-Hydroxyaminophenol <=> 4-Aminocatechol (R09284, EC 5.4.4.3). Catalysed by 3-(hydroxyamino)phenol mutase: glnA.
  Methanesulfonic acid <=> Sulfite. Methanesulfonic acid + NADH + H+ + Oxygen <=> Formaldehyde + NAD+ + Sulfite + H2O (R09513, EC 1.14.13.111). Catalysed by methanesulfonate monooxygenase subunit alpha: G9Q38_01130; methanesulfonate monooxygenase subunit beta: G9Q38_01125.
  3,4-Didehydroadipyl-CoA semialdehyde <=> 3,4-Didehydroadipyl-CoA. 3,4-Didehydroadipyl-CoA semialdehyde + NADP+ + H2O <=> 3,4-Didehydroadipyl-CoA + NADPH + H+ (R09554, EC 1.2.1.77). Catalysed by 3,4-dehydroadipyl-CoA semialdehyde dehydrogenase: G9Q38_06755.
  Methanesulfonic acid <=> Sulfite. Methanesulfonic acid + Reduced FMN + Oxygen <=> FMN + Sulfite + H2O + Formaldehyde (R10206, EC 1.14.14.34, 1.14.14.5). Catalysed by FMN reductase: G9Q38_04115.
  2,6-Dihydroxybenzoate <=> Resorcinol. 2,6-Dihydroxybenzoate <=> Resorcinol + CO2 (R11353, EC 4.1.1.103). Catalysed by gamma-resorcylate decarboxylase: tsdA (G9Q38_01855).
  Resorcinol <=> Benzene-1,2,4-triol. Resorcinol + FADH2 + Oxygen <=> Benzene-1,2,4-triol + FAD + H2O (R11348, EC 1.14.14.27). Catalysed by resorcinol 4-hydroxylase (FADH2): G9Q38_01850; resorcinol 4-hydroxylase (FADH2) reductase component: G9Q38_01845.

## Modules complete in this genome
  Ectoine biosynthesis, aspartate => ectoine (M00033)
  Pentose phosphate pathway, non-oxidative phase, fructose-6P => ribose-5P (M00007)
  Assimilatory sulfate reduction, sulfate => H2S (M00176)
  Nicotinate degradation, nicotinate => fumarate (M00622)
  Catechol meta-cleavage, catechol => acetyl-CoA / 4-methylcatechol => propanoyl-CoA (M00569)
  Phosphate acetyltransferase-acetate kinase pathway, acetyl-CoA => acetate (M00579)
  CAM (Crassulacean acid metabolism), dark (M00168)
  Methylcitrate cycle (M00982)
